Pathway: Metabolic pathways - Luteolibacter sp. Populi (part 2 of 4)
KEGG pathway lup01100
Organism: Luteolibacter sp. Populi (Prokaryotes > Bacteria > Verrucomicrobiota > Luteolibacter)
Projected from a reference pathway through KEGG orthologs, so not all of it need apply to this organism.
Only part of this genome's gene assignments is listed here.

## Leucine biosynthesis, 2-oxoisovalerate => 2-oxoisocaproate (module M00432, complete in this genome)
(2) alpha-Isopropylmalate => (2R,3S)-3-Isopropylmalate. alpha-Isopropylmalate <=> 2-Isopropylmaleate + H2O (R03968, EC 4.2.1.33). Catalysed by 3-isopropylmalate/(R)-2-methylmalate dehydratase large subunit: leuC (ABWK72_19115); 3-isopropylmalate/(R)-2-methylmalate dehydratase small subunit: leuD (ABWK72_19110). Then: (2R,3S)-3-Isopropylmalate <=> 2-Isopropylmaleate + H2O (R04001, EC 4.2.1.33). Catalysed by 3-isopropylmalate/(R)-2-methylmalate dehydratase large subunit: leuC; 3-isopropylmalate/(R)-2-methylmalate dehydratase small subunit: leuD.
(3) (2R,3S)-3-Isopropylmalate <=> 4-Methyl-2-oxopentanoate. (2R,3S)-3-Isopropylmalate + NAD+ <=> (2S)-2-Isopropyl-3-oxosuccinate + NADH + H+ (R04426, EC 1.1.1.85). Catalysed by 3-isopropylmalate dehydrogenase: leuB (ABWK72_06035). Then: 4-Methyl-2-oxopentanoate + CO2 <=> (2S)-2-Isopropyl-3-oxosuccinate (R01652). Non-enzymatic.

## Lipoic acid biosynthesis, plants and bacteria, octanoyl-ACP => dihydrolipoyl-E2/H (module M00881, complete in this genome)
(1) Octanoyl-[acp] <=> [Lipoyl-carrier protein E2]-N6-octanoyl-L-lysine. Octanoyl-[acp] + Lipoyl-carrier protein E2 <=> [Lipoyl-carrier protein E2]-N6-octanoyl-L-lysine + Acyl-carrier protein (R12427, EC 2.3.1.181). Catalysed by lipoyl(octanoyl) transferase: lipB (ABWK72_25785).
(2) [Lipoyl-carrier protein E2]-N6-octanoyl-L-lysine <=> Enzyme N6-(dihydrolipoyl)lysine. [Lipoyl-carrier protein E2]-N6-octanoyl-L-lysine + [Fe-S] cluster scaffold protein carrying a [4Fe-4S]2+ cluster + 2 S-Adenosyl-L-methionine + 2 Reduced [2Fe-2S] ferredoxin + 8 H+ <=> Enzyme N6-(dihydrolipoyl)lysine + [Fe-S] cluster scaffold protein + 2 Hydrogen sulfide + 4 Fe2+ + 2 L-Methionine + 2 5'-Deoxyadenosine + 2 Oxidized [2Fe-2S] ferredoxin (R12423, EC 2.8.1.8). Catalysed by lipoyl synthase: lipA (ABWK72_09975).
(3) From the substrate of step 1: Octanoyl-[acp] <=> [Glycine cleavage system H]-N6-octanoyl-L-lysine. Octanoyl-[acp] + Glycine cleavage system H <=> [Glycine cleavage system H]-N6-octanoyl-L-lysine + Acyl-carrier protein (R12428, EC 2.3.1.181). Catalysed by lipoyl(octanoyl) transferase: lipB; lipoyl(octanoyl) transferase: ABWK72_10535.
(4) [Glycine cleavage system H]-N6-octanoyl-L-lysine <=> Dihydrolipoylprotein. [Glycine cleavage system H]-N6-octanoyl-L-lysine + [Fe-S] cluster scaffold protein carrying a [4Fe-4S]2+ cluster + 2 S-Adenosyl-L-methionine + 2 Reduced [2Fe-2S] ferredoxin + 8 H+ <=> Dihydrolipoylprotein + [Fe-S] cluster scaffold protein + 2 Hydrogen sulfide + 4 Fe2+ + 2 L-Methionine + 2 5'-Deoxyadenosine + 2 Oxidized [2Fe-2S] ferredoxin (R12424, EC 2.8.1.8). Catalysed by lipoyl synthase: lipA.

## Ornithine biosynthesis, glutamate => ornithine (module M00028, complete in this genome)
(1) L-Glutamate <=> N-Acetyl-L-glutamate. Acetyl-CoA + L-Glutamate <=> CoA + N-Acetyl-L-glutamate (R00259, EC 2.3.1.1). Catalysed by amino-acid N-acetyltransferase: ABWK72_02080.
(2) N-Acetyl-L-glutamate <=> N-Acetyl-L-glutamate 5-phosphate. ATP + N-Acetyl-L-glutamate <=> ADP + N-Acetyl-L-glutamate 5-phosphate (R02649, EC 2.7.2.8). Catalysed by acetylglutamate kinase: argB (ABWK72_19025).
(3) N-Acetyl-L-glutamate 5-phosphate <=> N-Acetyl-L-glutamate 5-semialdehyde. N-Acetyl-L-glutamate 5-semialdehyde + Orthophosphate + NADP+ <=> N-Acetyl-L-glutamate 5-phosphate + NADPH + H+ (R03443, EC 1.2.1.38). Catalysed by N-acetyl-gamma-glutamyl-phosphate reductase: argC (ABWK72_14745).
(4) N-Acetyl-L-glutamate 5-semialdehyde <=> N-Acetylornithine. Reaction R02283.
(5) N-Acetylornithine <=> L-Ornithine. Reaction R00669 or R02282.

## Citrate cycle, first carbon oxidation, oxaloacetate => 2-oxoglutarate (module M00010, complete in this genome)
(1) Oxaloacetate + Acetyl-CoA <=> Citrate. Reaction R00351.
(2) Citrate <=> Isocitrate. Reaction R01325 then R01900 or R01324.
(3) Isocitrate <=> 2-Oxoglutarate. Isocitrate + NADP+ <=> Oxalosuccinate + NADPH + H+ (R01899, EC 1.1.1.42). Catalysed by isocitrate dehydrogenase: icd (ABWK72_03205). Then: Oxalosuccinate <=> 2-Oxoglutarate + CO2 (R00268, EC 1.1.1.42). Catalysed by isocitrate dehydrogenase: icd. Alternatively: Isocitrate + NADP+ <=> 2-Oxoglutarate + CO2 + NADPH + H+ (R00267, EC 1.1.1.42). Catalysed by isocitrate dehydrogenase: icd.

## Arginine biosynthesis, ornithine => arginine (module M00844, complete in this genome)
(1) Carbamoyl phosphate + L-Ornithine <=> L-Citrulline. Carbamoyl phosphate + L-Ornithine <=> Orthophosphate + L-Citrulline (R01398, EC 2.1.3.3). Catalysed by ornithine carbamoyltransferase: argF (ABWK72_17300).
(2) L-Citrulline + L-Aspartate <=> N-(L-Arginino)succinate. ATP + L-Citrulline + L-Aspartate <=> AMP + Diphosphate + N-(L-Arginino)succinate (R01954, EC 6.3.4.5). Catalysed by argininosuccinate synthase: argG (ABWK72_07130).
(3) N-(L-Arginino)succinate <=> L-Arginine + Fumarate. N-(L-Arginino)succinate <=> Fumarate + L-Arginine (R01086, EC 4.3.2.1). Catalysed by argininosuccinate lyase: argH (ABWK72_07200).

## Cysteine biosynthesis, serine => cysteine (module M00021, complete in this genome)
(1) L-Serine <=> O-Acetyl-L-serine. L-Serine + Acetyl-CoA <=> O-Acetyl-L-serine + CoA (R00586, EC 2.3.1.30). Catalysed by serine O-acetyltransferase: cysE (ABWK72_05400), epsC (ABWK72_10620).
(2) O-Acetyl-L-serine + Hydrogen sulfide <=> L-Cysteine. O-Acetyl-L-serine + Hydrogen sulfide <=> L-Cysteine + Acetate (R00897, EC 2.5.1.47). Catalysed by cysteine synthase: cysK (ABWK72_03440).

## Adenine ribonucleotide biosynthesis, IMP => ADP,ATP (module M00049, complete in this genome)
(1) IMP <=> N6-(1,2-Dicarboxyethyl)-AMP. Reaction R01135.
(2) N6-(1,2-Dicarboxyethyl)-AMP <=> AMP. N6-(1,2-Dicarboxyethyl)-AMP <=> Fumarate + AMP (R01083, EC 4.3.2.2). Catalysed by adenylosuccinate lyase: purB.
(3) AMP => ADP. Reaction R00127 or R00333.
(4) ADP <=> ATP. ATP + NDP <=> ADP + Nucleoside triphosphate (R00331, EC 2.7.4.6). Catalysed by nucleoside-diphosphate kinase: ndk.

## Proline biosynthesis, glutamate => proline (module M00015, complete in this genome)
(1) L-Glutamate <=> L-Glutamyl 5-phosphate. ATP + L-Glutamate <=> ADP + L-Glutamyl 5-phosphate (R00239, EC 2.7.2.11). Catalysed by glutamate 5-kinase: proB (ABWK72_00465).
(2) L-Glutamyl 5-phosphate <=> L-Glutamate 5-semialdehyde. Reaction R03313.
(3) L-Glutamate 5-semialdehyde <=> (S)-1-Pyrroline-5-carboxylate. L-Glutamate 5-semialdehyde <=> (S)-1-Pyrroline-5-carboxylate + H2O (R03314). Non-enzymatic.
(4) (S)-1-Pyrroline-5-carboxylate <=> L-Proline. L-Proline + NADP+ <=> (S)-1-Pyrroline-5-carboxylate + NADPH + H+ (R01251, EC 1.5.1.2). Catalysed by pyrroline-5-carboxylate reductase: proC (ABWK72_26600).

## Assimilatory sulfate reduction, sulfate => H2S (module M00176, complete in this genome)
(1) Sulfate <=> Adenylyl sulfate. ATP + Sulfate <=> Diphosphate + Adenylyl sulfate (R00529, EC 2.7.7.4). Catalysed by sulfate adenylyltransferase subunit 1: cysN (ABWK72_13430); sulfate adenylyltransferase subunit 2: cysD (ABWK72_13435).
(2) Adenylyl sulfate <=> 3'-Phosphoadenylyl sulfate. ATP + Adenylyl sulfate <=> ADP + 3'-Phosphoadenylyl sulfate (R00509, EC 2.7.1.25). Catalysed by adenylylsulfate kinase: cysC (ABWK72_13440).
(3) 3'-Phosphoadenylyl sulfate <=> Sulfite. Reaction R02021.
(4) Sulfite <=> Hydrogen sulfide. Reaction R00858 or R00859.

## UDP-Galf biosynthesis, UDP-Glc => UDP-Galf (module M01004, complete in this genome)
(1) UDP-glucose <=> UDP-alpha-D-galactose (R00291, EC 5.1.3.2). Catalysed by UDP-glucose 4-epimerase: galE (ABWK72_25340).
(2) UDP-alpha-D-galactose <=> UDP-alpha-D-galactofuranose (R00505, EC 5.4.99.9). Catalysed by UDP-galactopyranose mutase: ABWK72_13350.

## Histidine biosynthesis, PRPP => histidine (module M00026, partly present)
(1) 5-Phospho-alpha-D-ribose 1-diphosphate <=> 1-(5-Phospho-D-ribosyl)-ATP. 1-(5-Phospho-D-ribosyl)-ATP + Diphosphate <=> ATP + 5-Phospho-alpha-D-ribose 1-diphosphate (R01071, EC 2.4.2.17). Catalysed by ATP phosphoribosyltransferase: hisG (ABWK72_15075).
(2) 1-(5-Phospho-D-ribosyl)-ATP <=> Phosphoribosyl-AMP. Reaction R04035.
(3) Phosphoribosyl-AMP <=> 5-(5-Phospho-D-ribosylaminoformimino)-1-(5-phosphoribosyl)-imidazole-4-carboxamide. Phosphoribosyl-AMP + H2O <=> 5-(5-Phospho-D-ribosylaminoformimino)-1-(5-phosphoribosyl)-imidazole-4-carboxamide (R04037, EC 3.5.4.19). Catalysed by phosphoribosyl-AMP cyclohydrolase: hisI (ABWK72_00420).
(4) 5-(5-Phospho-D-ribosylaminoformimino)-1-(5-phosphoribosyl)-imidazole-4-carboxamide <=> N-(5'-Phospho-D-1'-ribulosylformimino)-5-amino-1-(5''-phospho-D-ribosyl)-4-imidazolecarboxamide (R04640, EC 5.3.1.16). Catalysed by phosphoribosylformimino-5-aminoimidazole carboxamide ribotide isomerase: hisA (ABWK72_05585).
(5) N-(5'-Phospho-D-1'-ribulosylformimino)-5-amino-1-(5''-phospho-D-ribosyl)-4-imidazolecarboxamide <=> D-erythro-1-(Imidazol-4-yl)glycerol 3-phosphate. N-(5'-Phospho-D-1'-ribulosylformimino)-5-amino-1-(5''-phospho-D-ribosyl)-4-imidazolecarboxamide + L-Glutamine <=> D-erythro-1-(Imidazol-4-yl)glycerol 3-phosphate + 1-(5'-Phosphoribosyl)-5-amino-4-imidazolecarboxamide + L-Glutamate (R04558, EC 4.3.2.10). Catalysed by imidazole glycerol-phosphate synthase subunit HisF: hisF (ABWK72_19055); imidazole glycerol-phosphate synthase subunit HisH: hisH (ABWK72_05205).
(6) D-erythro-1-(Imidazol-4-yl)glycerol 3-phosphate <=> 3-(Imidazol-4-yl)-2-oxopropyl phosphate. D-erythro-1-(Imidazol-4-yl)glycerol 3-phosphate <=> 3-(Imidazol-4-yl)-2-oxopropyl phosphate + H2O (R03457, EC 4.2.1.19). Catalysed by imidazoleglycerol-phosphate dehydratase: hisB (ABWK72_05200).
(7) 3-(Imidazol-4-yl)-2-oxopropyl phosphate <=> L-Histidinol phosphate. L-Histidinol phosphate + 2-Oxoglutarate <=> 3-(Imidazol-4-yl)-2-oxopropyl phosphate + L-Glutamate (R03243, EC 2.6.1.9). Catalysed by histidinol-phosphate aminotransferase: hisC (ABWK72_00535).
(8) L-Histidinol phosphate <=> L-Histidinol. L-Histidinol phosphate + H2O <=> L-Histidinol + Orthophosphate (R03013, EC 3.1.3.15). Catalysed by histidinol-phosphatase (PHP family): ABWK72_25635.
(9) L-Histidinol <=> L-Histidinal. L-Histidinol + NAD+ <=> L-Histidinal + NADH + H+ (R03012, EC 1.1.1.23). Catalysed by histidinol dehydrogenase: hisD (ABWK72_00950).
(10) L-Histidinal <=> L-Histidine. L-Histidinal + H2O + NAD+ <=> L-Histidine + NADH + H+ (R01163, EC 1.1.1.23). Catalysed by histidinol dehydrogenase: hisD.

## C5 isoprenoid biosynthesis, non-mevalonate pathway (module M00096, partly present)
(1) D-Glyceraldehyde 3-phosphate + Pyruvate <=> 1-Deoxy-D-xylulose 5-phosphate. Pyruvate + D-Glyceraldehyde 3-phosphate <=> 1-Deoxy-D-xylulose 5-phosphate + CO2 (R05636, EC 2.2.1.7). Catalysed by 1-deoxy-D-xylulose-5-phosphate synthase: dxs (ABWK72_11435).
(2) 1-Deoxy-D-xylulose 5-phosphate <=> 2-C-Methyl-D-erythritol 4-phosphate. Reaction R05688.
(3) 2-C-Methyl-D-erythritol 4-phosphate <=> 4-(Cytidine 5'-diphospho)-2-C-methyl-D-erythritol. 2-C-Methyl-D-erythritol 4-phosphate + CTP <=> 4-(Cytidine 5'-diphospho)-2-C-methyl-D-erythritol + Diphosphate (R05633, EC 2.7.7.60). Catalysed by 2-C-methyl-D-erythritol 4-phosphate cytidylyltransferase: ispD (ABWK72_03950).
(4) 4-(Cytidine 5'-diphospho)-2-C-methyl-D-erythritol <=> 2-Phospho-4-(cytidine 5'-diphospho)-2-C-methyl-D-erythritol. 4-(Cytidine 5'-diphospho)-2-C-methyl-D-erythritol + ATP <=> 2-Phospho-4-(cytidine 5'-diphospho)-2-C-methyl-D-erythritol + ADP (R05634, EC 2.7.1.148). Catalysed by 4-diphosphocytidyl-2-C-methyl-D-erythritol kinase: ispE (ABWK72_26665).
(5) 2-Phospho-4-(cytidine 5'-diphospho)-2-C-methyl-D-erythritol <=> 2-C-Methyl-D-erythritol 2,4-cyclodiphosphate. 2-Phospho-4-(cytidine 5'-diphospho)-2-C-methyl-D-erythritol <=> 2-C-Methyl-D-erythritol 2,4-cyclodiphosphate + CMP (R05637, EC 4.6.1.12). Catalysed by 2-C-methyl-D-erythritol 2,4-cyclodiphosphate synthase: ispF (ABWK72_12975).
(6) 2-C-Methyl-D-erythritol 2,4-cyclodiphosphate <=> 1-Hydroxy-2-methyl-2-butenyl 4-diphosphate. 2-C-Methyl-D-erythritol 2,4-cyclodiphosphate + 2 Reduced ferredoxin <=> 1-Hydroxy-2-methyl-2-butenyl 4-diphosphate + H2O + 2 Oxidized ferredoxin (R08689, EC 1.17.7.1). Catalysed by (E)-4-hydroxy-3-methylbut-2-enyl-diphosphate synthase: ispG (ABWK72_16640). Alternatively: 1-Hydroxy-2-methyl-2-butenyl 4-diphosphate + H2O + Oxidized flavodoxin <=> 2-C-Methyl-D-erythritol 2,4-cyclodiphosphate + Reduced flavodoxin (R10859, EC 1.17.7.3). Catalysed by (E)-4-hydroxy-3-methylbut-2-enyl-diphosphate synthase: ispG.
(7) 1-Hydroxy-2-methyl-2-butenyl 4-diphosphate <=> Isopentenyl diphosphate. Reaction R05884.
(8) Isopentenyl diphosphate <=> Dimethylallyl diphosphate. Reaction R01123.

## Photorespiration (module M00532, partly present)
(1) D-Ribulose 1,5-bisphosphate <=> 2-Phosphoglycolate + 3-Phospho-D-glycerate. Reaction R03140.
(2) 2-Phosphoglycolate <=> Glycolate. Reaction R01334.
(3) Glycolate + Oxygen <=> Glyoxylate + Hydrogen peroxide (R00475, EC 1.1.3.15). Catalysed by glycolate dehydrogenase FAD-linked subunit: ABWK72_15365.
(4) Hydrogen peroxide => Oxygen. 2 Hydrogen peroxide <=> Oxygen + 2 H2O (R00009, EC 1.11.1.6). Catalysed by catalase: ABWK72_15765.
(5) From the product of step 3: Glyoxylate + L-Glutamate <=> 2-Oxoglutarate + Glycine. Glycine + 2-Oxoglutarate <=> Glyoxylate + L-Glutamate (R00372, EC 2.6.1.44). Catalysed by alanine-glyoxylate transaminase / serine-glyoxylate transaminase / serine-pyruvate transaminase: ABWK72_08260.
- Alternative to step 5: Glyoxylate <=> Glycine. L-Alanine + Glyoxylate <=> Pyruvate + Glycine (R00369, EC 2.6.1.44). Catalysed by alanine-glyoxylate transaminase / serine-glyoxylate transaminase / serine-pyruvate transaminase: ABWK72_08260.
(6) Glycine <=> L-Serine. 5,10-Methylenetetrahydrofolate + Glycine + H2O <=> Tetrahydrofolate + L-Serine (R00945, EC 2.1.2.1). Catalysed by glycine hydroxymethyltransferase: rpiB (ABWK72_10945).
(7) L-Serine + Glyoxylate <=> Hydroxypyruvate + Glycine (R00588, EC 2.6.1.45). Catalysed by alanine-glyoxylate transaminase / serine-glyoxylate transaminase / serine-pyruvate transaminase: ABWK72_08260.
(8) Hydroxypyruvate <=> D-Glycerate. Reaction R01388 or R01392.
(9) D-Glycerate <=> 3-Phospho-D-glycerate. Reaction R01514.
(10) From the product of step 7: Glycine <=> Ammonia. Reaction R01221 (gcvP, lpdA, gcvT, gcvH), as in step 4 of module M00621.

## Siroheme biosynthesis, glutamyl-tRNA => siroheme (module M00846, partly present)
(1) L-Glutamyl-tRNA(Glu) <=> (S)-4-Amino-5-oxopentanoate. L-Glutamyl-tRNA(Glu) + NADPH + H+ <=> (S)-4-Amino-5-oxopentanoate + tRNA(Glu) + NADP+ (R04109, EC 1.2.1.70). Catalysed by glutamyl-tRNA reductase: hemA (ABWK72_07460).
(2) (S)-4-Amino-5-oxopentanoate <=> 5-Aminolevulinate. 5-Aminolevulinate <=> (S)-4-Amino-5-oxopentanoate (R02272, EC 5.4.3.8). Catalysed by glutamate-1-semialdehyde 2,1-aminomutase: hemL (ABWK72_07625).
(3) 5-Aminolevulinate <=> Porphobilinogen. 2 5-Aminolevulinate <=> Porphobilinogen + 2 H2O (R00036, EC 4.2.1.24). Catalysed by porphobilinogen synthase: hemB (ABWK72_01635).
(4) Porphobilinogen <=> Hydroxymethylbilane. 4 Porphobilinogen + H2O <=> Hydroxymethylbilane + 4 Ammonia (R00084, EC 2.5.1.61). Catalysed by hydroxymethylbilane synthase: hemC (ABWK72_07455).
(5) Hydroxymethylbilane <=> Uroporphyrinogen III. Hydroxymethylbilane <=> Uroporphyrinogen III + H2O (R03165, EC 4.2.1.75). Catalysed by uroporphyrinogen III methyltransferase / synthase: cobA (ABWK72_07450).
(6) Uroporphyrinogen III <=> Precorrin 2. 2 S-Adenosyl-L-methionine + Uroporphyrinogen III <=> 2 S-Adenosyl-L-homocysteine + Precorrin 2 (R03194, EC 2.1.1.107). Catalysed by uroporphyrinogen III methyltransferase / synthase: cobA.
(7) Precorrin 2 <=> Sirohydrochlorin. Reaction R03947.
(8) Sirohydrochlorin <=> Siroheme. Reaction R02864.

## KDO2-lipid A biosynthesis, Raetz pathway, LpxL-LpxM type (module M00060, partly present)
(1) UDP-N-acetyl-alpha-D-glucosamine <=> UDP-3-O-(3-hydroxytetradecanoyl)-N-acetylglucosamine. (3R)-3-Hydroxytetradecanoyl-[acyl-carrier protein] + UDP-N-acetyl-alpha-D-glucosamine <=> Acyl-carrier protein + UDP-3-O-(3-hydroxytetradecanoyl)-N-acetylglucosamine (R04567, EC 2.3.1.129). Catalysed by UDP-N-acetylglucosamine acyltransferase: lpxA (ABWK72_04990), lpxA (ABWK72_09520).
(2) UDP-3-O-(3-hydroxytetradecanoyl)-N-acetylglucosamine <=> UDP-3-O-(3-hydroxytetradecanoyl)-D-glucosamine. Reaction R04587.
(3) UDP-3-O-(3-hydroxytetradecanoyl)-D-glucosamine <=> UDP-2,3-bis(3-hydroxytetradecanoyl)glucosamine. UDP-3-O-(3-hydroxytetradecanoyl)-D-glucosamine + (3R)-3-Hydroxytetradecanoyl-[acyl-carrier protein] <=> UDP-2,3-bis(3-hydroxytetradecanoyl)glucosamine + Acyl-carrier protein (R04550, EC 2.3.1.191). Catalysed by UDP-3-O-[3-hydroxymyristoyl] glucosamine N-acyltransferase: lpxD (ABWK72_24365), lpxD (ABWK72_26290).
(4) UDP-2,3-bis(3-hydroxytetradecanoyl)glucosamine <=> Lipid X. UDP-2,3-bis(3-hydroxytetradecanoyl)glucosamine + H2O <=> UMP + Lipid X (R04549, EC 3.6.1.54). Catalysed by UDP-2,3-diacylglucosamine hydrolase: lpxI (ABWK72_06255).
(5) UDP-2,3-bis(3-hydroxytetradecanoyl)glucosamine + Lipid X <=> Lipid A disaccharide. UDP-2,3-bis(3-hydroxytetradecanoyl)glucosamine + Lipid X <=> UDP + Lipid A disaccharide (R04606, EC 2.4.1.182). Catalysed by lipid-A-disaccharide synthase: lpxB (ABWK72_09240).
(6) Lipid A disaccharide <=> 2,3,2'3'-Tetrakis(3-hydroxytetradecanoyl)-D-glucosaminyl-1,6-beta-D-glucosamine 1,4'-bisphosphate. ATP + Lipid A disaccharide <=> ADP + 2,3,2'3'-Tetrakis(3-hydroxytetradecanoyl)-D-glucosaminyl-1,6-beta-D-glucosamine 1,4'-bisphosphate (R04657, EC 2.7.1.130). Catalysed by tetraacyldisaccharide 4'-kinase: lpxK (ABWK72_16765).
(7) 2,3,2'3'-Tetrakis(3-hydroxytetradecanoyl)-D-glucosaminyl-1,6-beta-D-glucosamine 1,4'-bisphosphate <=> 3-Deoxy-D-manno-octulosonyl-lipid IV(A). Reaction R04658.
(8) 3-Deoxy-D-manno-octulosonyl-lipid IV(A) <=> KDO2-lipid IVA. Reaction R05074.
(9) KDO2-lipid IVA <=> Lauroyl-KDO2-lipid IV(A). Reaction R05146.
(10) Lauroyl-KDO2-lipid IV(A) <=> KDO2-lipid A. Reaction R05075.

## Purine degradation, xanthine => urea (module M00546, partly present)
(1) Xanthine <=> Urate. Xanthine + NAD+ + H2O <=> Urate + NADH + H+ (R02103, EC 1.17.1.4). Catalysed by xanthine dehydrogenase YagR molybdenum-binding subunit: paoC (ABWK72_00430); xanthine dehydrogenase large subunit: xdhB (ABWK72_18365); xanthine dehydrogenase YagT iron-sulfur-binding subunit: paoA (ABWK72_00440).
(2) Urate <=> 5-Hydroxyisourate. Urate + Oxygen + H2O <=> 5-Hydroxyisourate + Hydrogen peroxide (R02106, EC 1.7.3.3). Catalysed by urate oxidase: pucL (ABWK72_18385).
(3) 5-Hydroxyisourate <=> 5-Hydroxy-2-oxo-4-ureido-2,5-dihydro-1H-imidazole-5-carboxylate. 5-Hydroxyisourate + H2O <=> 5-Hydroxy-2-oxo-4-ureido-2,5-dihydro-1H-imidazole-5-carboxylate (R06601, EC 3.5.2.17). Catalysed by 5-hydroxyisourate hydrolase: uraH (ABWK72_18340).
(4) 5-Hydroxy-2-oxo-4-ureido-2,5-dihydro-1H-imidazole-5-carboxylate <=> (S)-Allantoin. 5-Hydroxy-2-oxo-4-ureido-2,5-dihydro-1H-imidazole-5-carboxylate <=> (S)-Allantoin + CO2 (R06604, EC 4.1.1.97). Catalysed by 2-oxo-4-hydroxy-4-carboxy-5-ureidoimidazoline decarboxylase: uraD (ABWK72_18390).
(5) (S)-Allantoin <=> Allantoate. (S)-Allantoin + H2O <=> Allantoate (R02425, EC 3.5.2.5). Catalysed by allantoinase: allB (ABWK72_18350).
(6) Allantoate <=> Urea. Reaction R02422.

## Deoxyribonucleotide biosynthesis, ADP/GDP/CDP/UDP => dATP/dGTP/dCTP/dUTP (module M00053, partly present)
(1) ADP <=> dADP. Reaction R02017.
(2) dADP <=> dATP. ATP + dADP <=> ADP + dATP (R01137, EC 2.7.4.6). Catalysed by nucleoside-diphosphate kinase: ndk.
(3) New starting compound: GDP <=> dGDP. Reaction R02019.
(4) dGDP <=> dGTP. ATP + dGDP <=> ADP + dGTP (R01857, EC 2.7.4.6). Catalysed by nucleoside-diphosphate kinase: ndk.
(5) New starting compound: CDP <=> dCDP. Reaction R02024.
(6) dCDP <=> dCTP. ATP + dCDP <=> ADP + dCTP (R02326, EC 2.7.4.6). Catalysed by nucleoside-diphosphate kinase: ndk.
(7) New starting compound: UDP <=> dUDP. Reaction R02018.
(8) dUDP <=> dUTP. ATP + dUDP <=> ADP + dUTP (R02331, EC 2.7.4.6). Catalysed by nucleoside-diphosphate kinase: ndk.

## NAD biosynthesis, aspartate => quinolinate => NAD (module M00115, partly present)
(1) L-Aspartate <=> Iminoaspartate. L-Aspartate + Oxygen <=> Iminoaspartate + Hydrogen peroxide (R00481, EC 1.4.3.16). Catalysed by L-aspartate oxidase: nadB (ABWK72_24325).
(2) Iminoaspartate <=> Quinolinate. Quinolinate + 2 H2O + Orthophosphate <=> Iminoaspartate + Glycerone phosphate (R04292, EC 2.5.1.72). Catalysed by quinolinate synthase: nadA (ABWK72_09205).
(3) Quinolinate <=> Nicotinate D-ribonucleotide. Nicotinate D-ribonucleotide + Diphosphate + CO2 <=> Quinolinate + 5-Phospho-alpha-D-ribose 1-diphosphate (R03348, EC 2.4.2.19). Catalysed by nicotinate-nucleotide pyrophosphorylase (carboxylating): nadC (ABWK72_04580).
(4) Nicotinate D-ribonucleotide <=> Deamino-NAD+. ATP + Nicotinate D-ribonucleotide <=> Diphosphate + Deamino-NAD+ (R03005, EC 2.7.7.18). Catalysed by nicotinate-nucleotide adenylyltransferase: nadD (ABWK72_24220).
(5) Deamino-NAD+ <=> NAD+. Reaction R00189 or R00257.

## CDP-Abe biosynthesis, Glc-1P => CDP-Abe (module M01030, partly present)
(1) D-Glucose 1-phosphate <=> CDP-glucose. CTP + D-Glucose 1-phosphate <=> Diphosphate + CDP-glucose (R00956, EC 2.7.7.33). Catalysed by glucose-1-phosphate cytidylyltransferase: rfbF (ABWK72_13415).
(2) CDP-glucose <=> CDP-4-dehydro-6-deoxy-D-glucose. CDP-glucose <=> CDP-4-dehydro-6-deoxy-D-glucose + H2O (R02426, EC 4.2.1.45). Catalysed by CDP-glucose 4,6-dehydratase: rfbG (ABWK72_13410).
(3) CDP-4-dehydro-6-deoxy-D-glucose <=> CDP-4-dehydro-3,6-dideoxy-D-glucose. CDP-4-dehydro-3,6-dideoxy-D-glucose + NAD+ + H2O <=> CDP-4-dehydro-6-deoxy-D-glucose + NADH + H+ (R03391, EC 1.17.1.1). Catalysed by CDP-4-dehydro-6-deoxyglucose reductase, E1: rfbH (ABWK72_13405). Alternatively: CDP-4-dehydro-3,6-dideoxy-D-glucose + NADP+ + H2O <=> CDP-4-dehydro-6-deoxy-D-glucose + NADPH + H+ (R03392, EC 1.17.1.1). Catalysed by CDP-4-dehydro-6-deoxyglucose reductase, E1: rfbH.
(4) CDP-4-dehydro-3,6-dideoxy-D-glucose <=> CDP-abequose. Reaction R08711.

## Pyrimidine ribonucleotide biosynthesis, UMP => UDP/UTP,CDP/CTP (module M00052, partly present)
(1) UMP <=> UDP. ATP + UMP <=> ADP + UDP (R00158, EC 2.7.4.22). Catalysed by uridylate kinase: pyrH (ABWK72_26210).
(2) UDP <=> UTP. ATP + UDP <=> ADP + UTP (R00156, EC 2.7.4.6). Catalysed by nucleoside-diphosphate kinase: ndk.
(3) UTP <=> CTP. Reaction R00571 or R00573.
(4) CTP <=> CDP. ATP + CDP <=> ADP + CTP (R00570, EC 2.7.4.6). Catalysed by nucleoside-diphosphate kinase: ndk.

## C1-unit interconversion, prokaryotes (module M00140, partly present)
(1) Tetrahydrofolate <=> 5,10-Methylenetetrahydrofolate. Reaction R00945 (rpiB), as in step 6 of module M00532.
(2) 5,10-Methylenetetrahydrofolate <=> 5,10-Methenyltetrahydrofolate. 5,10-Methylenetetrahydrofolate + NADP+ <=> 5,10-Methenyltetrahydrofolate + NADPH (R01220, EC 1.5.1.5). Catalysed by methylenetetrahydrofolate dehydrogenase (NADP+) / methenyltetrahydrofolate cyclohydrolase: folD (ABWK72_13160).
(3) 5,10-Methenyltetrahydrofolate <=> 10-Formyltetrahydrofolate. 5,10-Methenyltetrahydrofolate + H2O <=> 10-Formyltetrahydrofolate + H+ (R01655, EC 3.5.4.9). Catalysed by methylenetetrahydrofolate dehydrogenase (NADP+) / methenyltetrahydrofolate cyclohydrolase: folD.
(4) 10-Formyltetrahydrofolate <=> Tetrahydrofolate. Reaction R00943.

## Isoleucine biosynthesis, pyruvate => 2-oxobutanoate (module M00535, partly present)
(1) Pyruvate <=> (R)-2-Methylmalate. Reaction R07399.
(2) (R)-2-Methylmalate <=> 2-Methylmaleate. (R)-2-Methylmalate <=> 2-Methylmaleate + H2O (R03896, EC 4.2.1.35). Catalysed by 3-isopropylmalate/(R)-2-methylmalate dehydratase large subunit: leuC; 3-isopropylmalate/(R)-2-methylmalate dehydratase small subunit: leuD.
(3) 2-Methylmaleate <=> D-erythro-3-Methylmalate. 2-Methylmaleate + H2O <=> D-erythro-3-Methylmalate (R03898, EC 4.2.1.35). Catalysed by 3-isopropylmalate/(R)-2-methylmalate dehydratase large subunit: leuC; 3-isopropylmalate/(R)-2-methylmalate dehydratase small subunit: leuD.
(4) D-erythro-3-Methylmalate <=> 2-Oxobutanoate. 2-Oxobutanoate + CO2 + NADH + H+ <=> D-erythro-3-Methylmalate + NAD+ (R00994, EC 1.1.1.85). Catalysed by 3-isopropylmalate dehydrogenase: leuB.

## Galactose degradation, Leloir pathway, galactose => alpha-D-glucose-1P (module M00632, partly present)
(1) D-Galactose <=> alpha-D-Galactose (R10619, EC 5.1.3.3). Catalysed by aldose 1-epimerase: ABWK72_24010.
(2) alpha-D-Galactose <=> alpha-D-Galactose 1-phosphate. ATP + alpha-D-Galactose <=> ADP + alpha-D-Galactose 1-phosphate (R01092, EC 2.7.1.6). Catalysed by galactokinase: galK (ABWK72_23990).
(3) alpha-D-Galactose 1-phosphate + UDP-glucose <=> UDP-alpha-D-galactose + D-Glucose 1-phosphate. Reaction R00955.
(4) UDP-alpha-D-galactose <=> UDP-glucose. Reaction R00291 (galE), as in step 1 of module M01004.

## Fatty acid biosynthesis, initiation (module M00082, partly present)
(1) Acetyl-CoA <=> Malonyl-CoA. ATP + Acetyl-CoA + HCO3- <=> ADP + Orthophosphate + Malonyl-CoA (R00742, EC 6.4.1.2). Catalysed by acetyl-CoA carboxylase, biotin carboxylase subunit: accC (ABWK72_15415); acetyl-CoA carboxylase carboxyl transferase subunit beta: accD (ABWK72_08210); acetyl-CoA carboxylase biotin carboxyl carrier protein: accB (ABWK72_15420).
(2) Malonyl-CoA <=> Malonyl-[acyl-carrier protein]. Malonyl-CoA + Acyl-carrier protein <=> CoA + Malonyl-[acyl-carrier protein] (R01626, EC 2.3.1.39). Catalysed by [acyl-carrier-protein] S-malonyltransferase: fabD (ABWK72_04725).
(3) From the substrate of step 1: Acetyl-CoA <=> Acetyl-[acyl-carrier protein]. Reaction R01624.
(4) Acetyl-[acyl-carrier protein] + Malonyl-[acyl-carrier protein] <=> Acetoacetyl-[acp]. Reaction R04355.
- Alternative to steps 3-4: Acetyl-CoA + Malonyl-[acyl-carrier protein] <=> Acetoacetyl-[acp]. Acetyl-CoA + Malonyl-[acyl-carrier protein] <=> Acetoacetyl-[acp] + CoA + CO2 (R10707, EC 2.3.1.180). Catalysed by 3-oxoacyl-[acyl-carrier-protein] synthase III: ABWK72_06605.

## Thiamine biosynthesis, archaea, AIR (+ NAD+) => TMP/TPP (module M00896, partly present)
(1) Glycine + NAD+ <=> ADP-5-ethyl-4-methylthiazole-2-carboxylate. Reaction R12026.
(2) ADP-5-ethyl-4-methylthiazole-2-carboxylate <=> 2-(2-Carboxy-4-methylthiazol-5-yl)ethyl phosphate. Reaction R10711.
(3) New starting compound: Aminoimidazole ribotide <=> 4-Amino-2-methyl-5-(phosphooxymethyl)pyrimidine. Aminoimidazole ribotide + S-Adenosyl-L-methionine <=> 4-Amino-2-methyl-5-(phosphooxymethyl)pyrimidine + 5'-Deoxyadenosine + L-Methionine + Formate + CO (R03472, EC 4.1.99.17). Catalysed by phosphomethylpyrimidine synthase: thiC (ABWK72_01105).
(4) 4-Amino-2-methyl-5-(phosphooxymethyl)pyrimidine <=> 4-Amino-5-hydroxymethyl-2-methylpyrimidine diphosphate. ATP + 4-Amino-2-methyl-5-(phosphooxymethyl)pyrimidine <=> ADP + 4-Amino-5-hydroxymethyl-2-methylpyrimidine diphosphate (R04509, EC 2.7.4.7). Catalysed by hydroxymethylpyrimidine/phosphomethylpyrimidine kinase: thiD (ABWK72_06085).
